Glycerolipid metabolism in Gardnerella vaginalis 41V
Subsystem of 907262.3 (emmamglass/Gardnerella_Pangenome), a genome-scale metabolic model of Gardnerella vaginalis 41V. It holds 8 reactions and 10 genes.
The model file names no subsystems; reactions are grouped by the subsystem or pathway that their identifiers have in BiGG, VMH, KEGG or MetaCyc, so a group may be only a fragment of its pathway.
The model names genes by KEGG entries, such as gvh:HMPREF9231_0959. These are probably homologs, not this organism's own genes.

reaction | equation | compartment | EC | gene rule | PMID
Sn-Glycerol-3-Phosphate Phosphohydrolase | Glycerol-3-phosphate + H2O => Glycerol + Phosphate | cytosol | 3.1.3.21 | gvh:HMPREF9231_0959 or goq:ACH46_11765 | -
Phosphatidylglycerol:Membrane-Derived-Oligosaccharide-D-Glucose Glycerophosphotransferase | Phosphatidylglycerol + Diglucosyl-diacylglycerol <=> Glycerophosphoglycoglycerolipid + 1,2-Diacyl-sn-glycerol | cytosol | 2.7.8.20 | ctet:BN906_02139 | -
UDPglucose:1,2-diacylglycerol 3-D-glucosyltransferase | UDP-glucose + 1,2-Diacyl-sn-glycerol <=> Glcbeta1->3acyl2Gro + UDP | cytosol | 2.4.1.157, 2.4.1.336 | gvg:HMPREF0421_20434 | -
Diacylglycerol Acylhydrolase | H2O + 1,2-Diacyl-sn-glycerol <=> Glyceride + Carboxylic acid + H+ | cytosol | 3.1.1.3, 3.1.1.79 | pbw:D172_005850 | -
ATP:1,2-diacylglycerol 3-phosphotransferase | ATP + 1,2-Diacyl-sn-glycerol <=> ADP + H+ + 1,2-diacyl-sn-glycerol 3-phosphate | cytosol | 2.7.1.107 | apr:Apre_0330 or bdn:BBDE_0462 | -
Acyl-Coa:1-Acyl-Sn-Glycerol-3-Phosphate 2-O-Acyltransferase | CoA + 2 H+ + 1,2-diacyl-sn-glycerol 3-phosphate <=> 1-Acyl-sn-glycerol 3-phosphate + Acyl-CoA | cytosol | 2.3.1.51 | gvg:HMPREF0421_20601 or aey:CDG81_06980 | -
Triacylglycerol acylhydrolase | Triglyceride + H2O <=> 1,2-Diacyl-sn-glycerol + Fatty acid + H+ | cytosol | 3.1.1.3 | pbw:D172_005850 | -
Digalactosyl-diacylglycerol galactohydrolase | 2,3-Di-O-acyl-1-O-(6-O-alpha-D-galactosyl-beta-D-galactosyl)-D- glycerol + H2O <=> MGDG + alpha-D-Galactose | cytosol | 3.2.1.22 | bcor:BCOR_0138 | -

Genes: gvg:HMPREF0421_20601, aey:CDG81_06980, gvh:HMPREF9231_0959, goq:ACH46_11765, ctet:BN906_02139, gvg:HMPREF0421_20434, pbw:D172_005850, bcor:BCOR_0138, apr:Apre_0330, bdn:BBDE_0462